A KEGG organism pathway
Organism: Halomonas sp. GFAJ-1 (Prokaryotes > Bacteria > other Gammaproteobacteria > Halomonas)
The steps and any description are KEGG's general ones. This genome's genes are matched to them by orthology.

[Reaction sequence 1]
1) ADP => dADP. dADP + Thioredoxin disulfide + H2O <=> Thioredoxin + ADP (R02017, EC 1.17.4.1). Catalysed by ribonucleoside-diphosphate reductase alpha chain: BB497_03190, BB497_10955; ribonucleoside-diphosphate reductase beta chain: BB497_10960.
2) dADP <=> dATP. ATP + dADP <=> ADP + dATP (R01137, EC 2.7.4.6). Catalysed by nucleoside-diphosphate kinase: BB497_00620.
3) New starting compound: GDP => dGDP. dGDP + Thioredoxin disulfide + H2O <=> GDP + Thioredoxin (R02019, EC 1.17.4.1). Catalysed by ribonucleoside-diphosphate reductase alpha chain: BB497_03190, BB497_10955; ribonucleoside-diphosphate reductase beta chain: BB497_10960.
4) dGDP <=> dGTP. ATP + dGDP <=> ADP + dGTP (R01857, EC 2.7.4.6). Catalysed by nucleoside-diphosphate kinase: BB497_00620.
5) New starting compound: CDP => dCDP. dCDP + Thioredoxin disulfide + H2O <=> Thioredoxin + CDP (R02024, EC 1.17.4.1). Catalysed by ribonucleoside-diphosphate reductase alpha chain: BB497_03190, BB497_10955; ribonucleoside-diphosphate reductase beta chain: BB497_10960.
6) dCDP <=> dCTP. ATP + dCDP <=> ADP + dCTP (R02326, EC 2.7.4.6). Catalysed by nucleoside-diphosphate kinase: BB497_00620.
7) New starting compound: UDP <=> dUDP. dUDP + Thioredoxin disulfide + H2O <=> Thioredoxin + UDP (R02018, EC 1.17.4.1). Catalysed by ribonucleoside-diphosphate reductase alpha chain: BB497_03190, BB497_10955; ribonucleoside-diphosphate reductase beta chain: BB497_10960.
8) dUDP <=> dUTP. ATP + dUDP <=> ADP + dUTP (R02331, EC 2.7.4.6). Catalysed by nucleoside-diphosphate kinase: BB497_00620.

[Reaction sequence 2]
1) UDP <=> dUDP. Reaction R02018 (BB497_03190, BB497_10955, BB497_10960), as in step 7 of reaction sequence 1.
2) dUDP <=> dUTP. Reaction R02331 (BB497_00620), as in step 8 of reaction sequence 1.
3) dUTP => dUMP. dUTP + H2O <=> dUMP + Diphosphate (R02100, EC 3.6.1.23). Catalysed by dUTP diphosphatase: BB497_01220.
4) dUMP => dTMP. dUMP + 5,10-Methylenetetrahydrofolate <=> Dihydrofolate + dTMP (R02101, EC 2.1.1.45). Catalysed by thymidylate synthase: BB497_09420.
5) dTMP => dTDP. ATP + dTMP <=> ADP + dTDP (R02094, EC 2.7.4.9). Catalysed by dTMP kinase: BB497_10880.
6) dTDP <=> dTTP. ATP + dTDP <=> ADP + dTTP (R02093, EC 2.7.4.6). Catalysed by nucleoside-diphosphate kinase: BB497_00620.

[Reaction sequence 3]
1) IMP => Xanthosine 5'-phosphate. IMP + NAD+ + H2O <=> Xanthosine 5'-phosphate + NADH + H+ (R01130, EC 1.1.1.205). Catalysed by IMP dehydrogenase: BB497_07215.
2) Xanthosine 5'-phosphate => GMP. ATP + Xanthosine 5'-phosphate + Ammonia <=> AMP + Diphosphate + GMP (R01230, EC 6.3.5.2). Catalysed by GMP synthase (glutamine-hydrolysing): BB497_07220, BB497_07625. Alternatively: ATP + Xanthosine 5'-phosphate + L-Glutamine + H2O <=> AMP + Diphosphate + GMP + L-Glutamate (R01231, EC 6.3.5.2). Catalysed by GMP synthase (glutamine-hydrolysing): BB497_07220, BB497_07625.
3) GMP <=> GDP. ATP + GMP <=> ADP + GDP (R00332, EC 2.7.4.8). Catalysed by guanylate kinase: BB497_04200.
4) GDP <=> GTP. ATP + GDP <=> ADP + GTP (R00330, EC 2.7.4.6). Catalysed by nucleoside-diphosphate kinase: BB497_00620.

[Reaction sequence 4]
1) UMP <=> UDP. ATP + UMP <=> ADP + UDP (R00158, EC 2.7.4.22). Catalysed by uridylate kinase: BB497_01120.
2) UDP <=> UTP. ATP + UDP <=> ADP + UTP (R00156, EC 2.7.4.6). Catalysed by nucleoside-diphosphate kinase: BB497_00620.
3) UTP => CTP. ATP + UTP + Ammonia <=> ADP + Orthophosphate + CTP (R00571, EC 6.3.4.2). Catalysed by CTP synthase: BB497_00315. Alternatively: ATP + UTP + L-Glutamine + H2O <=> ADP + Orthophosphate + CTP + L-Glutamate (R00573, EC 6.3.4.2). Catalysed by CTP synthase: BB497_00315.
4) CTP <=> CDP. ATP + CDP <=> ADP + CTP (R00570, EC 2.7.4.6). Catalysed by nucleoside-diphosphate kinase: BB497_00620.

[Reaction sequence 5 (genes listed for only part of it)]
1) AMP => IMP. Reaction R00181. No gene is listed for this step.
2) IMP => Inosine. IMP + H2O <=> Inosine + Orthophosphate (R01126, EC 3.1.3.5, 3.1.3.-). Catalysed by 5'/3'-nucleotidase: BB497_16320; GMP/IMP 5'-nucleotidase: BB497_15125.
3) From the substrate of step 1: AMP => Adenosine. AMP + H2O <=> Adenosine + Orthophosphate (R00183, EC 3.1.3.5). Catalysed by 5'/3'-nucleotidase: BB497_16320.
4) Adenosine => Inosine. Adenosine + H2O <=> Inosine + Ammonia (R01560, EC 3.5.4.4). Catalysed by purine-nucleoside/S-methyl-5'-thioadenosine phosphorylase / adenosine deaminase: BB497_02075.
5) Inosine <=> Hypoxanthine. Inosine + Orthophosphate <=> Hypoxanthine + alpha-D-Ribose 1-phosphate (R01863, EC 2.4.2.1). Catalysed by purine-nucleoside phosphorylase: BB497_07675; purine-nucleoside/S-methyl-5'-thioadenosine phosphorylase / adenosine deaminase: BB497_02075.
6) Hypoxanthine => Xanthine. Hypoxanthine + NAD+ + H2O <=> Xanthine + NADH + H+ (R01768, EC 1.17.1.4). Catalysed by xanthine dehydrogenase small subunit: BB497_01805; xanthine dehydrogenase large subunit: BB497_01810.
7) Xanthine => Urate. Xanthine + NAD+ + H2O <=> Urate + NADH + H+ (R02103, EC 1.17.1.4). Catalysed by xanthine dehydrogenase small subunit: BB497_01805; xanthine dehydrogenase large subunit: BB497_01810.

[Reaction sequence 6]
1) IMP => N6-(1,2-Dicarboxyethyl)-AMP. GTP + IMP + L-Aspartate <=> GDP + Orthophosphate + N6-(1,2-Dicarboxyethyl)-AMP (R01135, EC 6.3.4.4). Catalysed by adenylosuccinate synthase: BB497_10340.
2) N6-(1,2-Dicarboxyethyl)-AMP => AMP. N6-(1,2-Dicarboxyethyl)-AMP <=> Fumarate + AMP (R01083, EC 4.3.2.2). Catalysed by adenylosuccinate lyase: BB497_08650.
3) AMP <=> ADP. ATP + AMP <=> 2 ADP (R00127, EC 2.7.4.3). Catalysed by adenylate kinase: BB497_06815.
4) ADP <=> ATP. ATP + NDP <=> ADP + Nucleoside triphosphate (R00331, EC 2.7.4.6). Catalysed by nucleoside-diphosphate kinase: BB497_00620.

[Reaction sequence 7]
1) GMP => Guanosine. GMP + H2O <=> Guanosine + Orthophosphate (R01227, EC 3.1.3.5, 3.1.3.-). Catalysed by 5'/3'-nucleotidase: BB497_16320; GMP/IMP 5'-nucleotidase: BB497_15125.
2) Guanosine <=> Guanine. Guanosine + Orthophosphate <=> Guanine + alpha-D-Ribose 1-phosphate (R02147, EC 2.4.2.1). Catalysed by purine-nucleoside phosphorylase: BB497_07675; purine-nucleoside/S-methyl-5'-thioadenosine phosphorylase / adenosine deaminase: BB497_02075.
3) Guanine => Xanthine. Guanine + H2O <=> Xanthine + Ammonia (R01676, EC 3.5.4.3). Catalysed by guanine deaminase: BB497_01820.
4) Xanthine => Urate. Reaction R02103 (BB497_01805, BB497_01810), as in step 7 of reaction sequence 5.

[Further reactions]
- AMP => Adenine. AMP + H2O <=> Adenine + D-Ribose 5-phosphate (R00182, EC 3.2.2.4). Catalysed by pyrimidine/purine-5'-nucleotide nucleosidase: BB497_12150.
- Adenine <=> AMP. AMP + Diphosphate <=> Adenine + 5-Phospho-alpha-D-ribose 1-diphosphate (R00190, EC 2.4.2.7). Catalysed by adenine phosphoribosyltransferase: BB497_13490.
- Adenine => Hypoxanthine. Adenine + H2O <=> Hypoxanthine + Ammonia (R01244, EC 3.5.4.2). Catalysed by adenine deaminase: BB497_13275.
- Hypoxanthine => IMP. IMP + Diphosphate <=> Hypoxanthine + 5-Phospho-alpha-D-ribose 1-diphosphate (R01132, EC 2.4.2.8). Catalysed by hypoxanthine phosphoribosyltransferase: BB497_13415.
- dGTP => Deoxyguanosine. dGTP + H2O <=> Deoxyguanosine + Triphosphate (R01856, EC 3.1.5.1). Catalysed by dGTPase: BB497_03635.
- dGMP => Deoxyguanosine. dGMP + H2O <=> Deoxyguanosine + Orthophosphate (R01968, EC 3.1.3.5). Catalysed by 5'/3'-nucleotidase: BB497_16320.
- Deoxyguanosine <=> Guanine. Deoxyguanosine + Orthophosphate <=> Guanine + 2-Deoxy-D-ribose 1-phosphate (R01969, EC 2.4.2.1). Catalysed by purine-nucleoside phosphorylase: BB497_07675.
- Guanine => GMP. GMP + Diphosphate <=> Guanine + 5-Phospho-alpha-D-ribose 1-diphosphate (R01229, EC 2.4.2.22, 2.4.2.8). Catalysed by hypoxanthine phosphoribosyltransferase: BB497_13415; xanthine phosphoribosyltransferase: BB497_13485.
- dGMP <=> dGDP. ATP + dGMP <=> ADP + dGDP (R02090, EC 2.7.4.8). Catalysed by guanylate kinase: BB497_04200.
- CMP => Cytosine. CMP + H2O <=> Cytosine + D-Ribose 5-phosphate (R00510, EC 3.2.2.10). Catalysed by pyrimidine/purine-5'-nucleotide nucleosidase: BB497_12150.
- Cytosine => Uracil. Cytosine + H2O <=> Uracil + Ammonia (R00974, EC 3.5.4.1). Catalysed by cytosine/creatinine deaminase: BB497_05865.
- Uracil => UMP. UMP + Diphosphate <=> Uracil + 5-Phospho-alpha-D-ribose 1-diphosphate (R00966, EC 2.4.2.9). Catalysed by uracil phosphoribosyltransferase: BB497_13475.
- UMP => Uridine. UMP + H2O <=> Uridine + Orthophosphate (R00963, EC 3.1.3.5). Catalysed by 5'/3'-nucleotidase: BB497_16320.
- UMP => Uracil. UMP + H2O <=> Uracil + D-Ribose 5-phosphate (R12955, EC 3.2.2.10). Catalysed by pyrimidine/purine-5'-nucleotide nucleosidase: BB497_12150.
- CMP => Cytidine. CMP + H2O <=> Cytidine + Orthophosphate (R00511, EC 3.1.3.5). Catalysed by 5'/3'-nucleotidase: BB497_16320.
- CMP <=> CDP. ATP + CMP <=> ADP + CDP (R00512, EC 2.7.4.25). Catalysed by CMP/dCMP kinase: BB497_12055.
- Cytidine => Uridine. Cytidine + H2O <=> Uridine + Ammonia (R01878, EC 3.5.4.5). Catalysed by cytidine deaminase: BB497_07670.
- dUMP => dUDP. ATP + dUMP <=> ADP + dUDP (R02098, EC 2.7.4.9). Catalysed by dTMP kinase: BB497_10880.
- dUMP => Deoxyuridine. dUMP + H2O <=> Deoxyuridine + Orthophosphate (R02102, EC 3.1.3.5). Catalysed by 5'/3'-nucleotidase: BB497_16320.
- dCMP => Deoxycytidine. dCMP + H2O <=> Deoxycytidine + Orthophosphate (R01664, EC 3.1.3.5). Catalysed by 5'/3'-nucleotidase: BB497_16320.
- dCMP <=> dCDP. ATP + dCMP <=> ADP + dCDP (R01665, EC 2.7.4.25). Catalysed by CMP/dCMP kinase: BB497_12055.
- Deoxycytidine => Deoxyuridine. Deoxycytidine + H2O <=> Deoxyuridine + Ammonia (R02485, EC 3.5.4.5). Catalysed by cytidine deaminase: BB497_07670.
- dCTP => dUTP. dCTP + H2O <=> dUTP + Ammonia (R02325, EC 3.5.4.13). Catalysed by dCTP deaminase: dcd (BB497_13565).
- dTMP => Thymidine. dTMP + H2O <=> Thymidine + Orthophosphate (R01569, EC 3.1.3.5). Catalysed by 5'/3'-nucleotidase: BB497_16320.
- dTMP => Thymine. dTMP + H2O <=> Thymine + 2-Deoxy-D-ribose 1-phosphate (R12956, EC 3.2.2.10). Catalysed by pyrimidine/purine-5'-nucleotide nucleosidase: BB497_12150.
- Thymidine <=> Thymine. Thymidine + Orthophosphate <=> Thymine + 2-Deoxy-D-ribose 1-phosphate (R01570, EC 2.4.2.4). Catalysed by thymidine phosphorylase: BB497_07685.
- dTTP => dTMP. dTTP + H2O <=> dTMP + Diphosphate (R11323, EC 3.6.1.9, 3.6.1.-). Catalysed by nucleoside triphosphate diphosphatase: BB497_11105; nucleoside triphosphate pyrophosphatase: BB497_10435.
- Adenosine <=> Adenine. Adenosine + Orthophosphate <=> Adenine + alpha-D-Ribose 1-phosphate (R01561, EC 2.4.2.1). Catalysed by purine-nucleoside phosphorylase: BB497_07675; purine-nucleoside/S-methyl-5'-thioadenosine phosphorylase / adenosine deaminase: BB497_02075.
- Xanthine => Xanthosine 5'-phosphate. Xanthosine 5'-phosphate + Diphosphate <=> Xanthine + 5-Phospho-alpha-D-ribose 1-diphosphate (R02142, EC 2.4.2.22, 2.4.2.8). Catalysed by hypoxanthine phosphoribosyltransferase: BB497_13415; xanthine phosphoribosyltransferase: BB497_13485.
- Xanthosine 5'-phosphate => Xanthosine. Xanthosine 5'-phosphate + H2O <=> Xanthosine + Orthophosphate (R02719, EC 3.1.3.5). Catalysed by 5'/3'-nucleotidase: BB497_16320.
- Xanthosine <=> Xanthine. Xanthosine + Orthophosphate <=> Xanthine + alpha-D-Ribose 1-phosphate (R02297, EC 2.4.2.1). Catalysed by purine-nucleoside phosphorylase: BB497_07675.
- ATP => AMP. ATP + H2O <=> AMP + Diphosphate (R00087, EC 3.6.1.9). Catalysed by nucleoside triphosphate diphosphatase: BB497_11105.
- GTP => GMP. GTP + H2O <=> GMP + Diphosphate (R00426, EC 3.6.1.9). Catalysed by nucleoside triphosphate diphosphatase: BB497_11105.
- UTP => UMP. UTP + H2O <=> UMP + Diphosphate (R00662, EC 3.6.1.9, 3.6.1.-). Catalysed by nucleoside triphosphate diphosphatase: BB497_11105; nucleoside triphosphate pyrophosphatase: BB497_10435.
- CTP => CMP. CTP + H2O <=> CMP + Diphosphate (R00515, EC 3.6.1.9, 3.6.1.-). Catalysed by nucleoside triphosphate diphosphatase: BB497_11105; nucleoside triphosphate pyrophosphatase: BB497_10435.
- XTP => Xanthosine 5'-phosphate. XTP + H2O <=> Xanthosine 5'-phosphate + Diphosphate (R02720, EC 3.6.1.66). Catalysed by XTP/dITP diphosphohydrolase: BB497_03895.
- dIDP <=> dITP. ATP + dIDP <=> ADP + dITP (R03530, EC 2.7.4.6). Catalysed by nucleoside-diphosphate kinase: BB497_00620.
- dITP => 2'-Deoxyinosine 5'-phosphate. dITP + H2O <=> 2'-Deoxyinosine 5'-phosphate + Diphosphate (R03531, EC 3.6.1.66). Catalysed by XTP/dITP diphosphohydrolase: BB497_03895.
- 2'-Deoxyinosine 5'-phosphate => Deoxyinosine. 2'-Deoxyinosine 5'-phosphate + H2O <=> Deoxyinosine + Orthophosphate (R12958, EC 3.1.3.5). Catalysed by 5'/3'-nucleotidase: BB497_16320.
- Deoxyinosine <=> Hypoxanthine. Deoxyinosine + Orthophosphate <=> Hypoxanthine + 2-Deoxy-D-ribose 1-phosphate (R02748, EC 2.4.2.1). Catalysed by purine-nucleoside phosphorylase: BB497_07675.
- IDP <=> ITP. ATP + IDP <=> ADP + ITP (R00722, EC 2.7.4.6). Catalysed by nucleoside-diphosphate kinase: BB497_00620.
- dAMP <=> dADP. ATP + dAMP <=> ADP + dADP (R01547, EC 2.7.4.3). Catalysed by adenylate kinase: BB497_06815.
- dAMP => Deoxyadenosine. dAMP + H2O <=> Deoxyadenosine + Orthophosphate (R02088, EC 3.1.3.5). Catalysed by 5'/3'-nucleotidase: BB497_16320.
- Deoxyadenosine <=> Adenine. Deoxyadenosine + Orthophosphate <=> Adenine + 2-Deoxy-D-ribose 1-phosphate (R02557, EC 2.4.2.1). Catalysed by purine-nucleoside phosphorylase: BB497_07675.

Name of this pathway: Nucleotide metabolism - Halomonas sp. GFAJ-1
KEGG pathway hag01232
Class: Pathway map

[Modules complete in this genome]
- Adenine ribonucleotide biosynthesis, IMP => ADP,ATP (M00049)
- Guanine ribonucleotide biosynthesis, IMP => GDP,GTP (M00050)
- Pyrimidine ribonucleotide biosynthesis, UMP => UDP/UTP,CDP/CTP (M00052)
- Deoxyribonucleotide biosynthesis, ADP/GDP/CDP/UDP => dATP/dGTP/dCTP/dUTP (M00053)
- Pyrimidine deoxyribonucleotide biosynthesis, UDP => dTTP (M00938)
- Guanine ribonucleotide degradation, GMP => Urate (M00959)
- Adenine ribonucleotide degradation, AMP => Urate (M00958)
